Arginine and proline metabolism in Carnobacterium maltaromaticum
Subsystem of Carnobacterium_maltaromaticum_S41_bc36_testmultiplegenomes (TheMEMOLab/SalmonMicrobialGenomeAtlas_SMGA), a genome-scale metabolic model of Carnobacterium maltaromaticum. It holds 11 reactions and 17 genes.

reaction | equation | compartment | EC | gene rule | PMID
acetylornithine transaminase | N(2)-acetyl-L-ornithine + 2-Oxoglutarate <-> 2-acetamido-5-oxopentanoate + L-glutamate | cytosol | 2.6.1.11 | Carnobacterium_maltaromaticum_S41_bc36__testmultiplegenomes.RAST.CDS.1793 | -
glutamate 5-kinase | ATP + L-glutamate -> ADP + L-Glutamate 5-phosphate | cytosol | 2.7.2.11 | Carnobacterium_maltaromaticum_S41_bc36__testmultiplegenomes.RAST.CDS.3350 | -
Glutamate-5-semialdehyde dehydrogenase, reversible | L-Glutamate 5-phosphate + H+ + NADPH <-> L-Glutamate 5-semialdehyde + NADP+ + phosphate | cytosol | - | Carnobacterium_maltaromaticum_S41_bc36__testmultiplegenomes.RAST.CDS.3351 | -
ornithine transacetylase | N(2)-acetyl-L-ornithine + L-glutamate <-> N-acetyl-L-glutamate(2-) + Ornithine | cytosol | 2.3.1.35 | Carnobacterium_maltaromaticum_S41_bc36__testmultiplegenomes.RAST.CDS.1790 or Carnobacterium_maltaromaticum_S41_bc36__testmultiplegenomes.RAST.CDS.1789 | -
acetylglutamate kinase | N-acetyl-L-glutamate(2-) + ATP -> N-acetyl-L-gamma-glutamyl phosphate(3-) + ADP | cytosol | 2.7.2.8 | Carnobacterium_maltaromaticum_S41_bc36__testmultiplegenomes.RAST.CDS.1791 or Carnobacterium_maltaromaticum_S41_bc36__testmultiplegenomes.RAST.CDS.1792 | -
Arginine deiminase | L-arginine + H2O -> L-citrulline + Ammonium | cytosol | - | Carnobacterium_maltaromaticum_S41_bc36__testmultiplegenomes.RAST.CDS.310 | -
Carbamate kinase | ATP + CO2 + Ammonium <-> ADP + Carbamoyl phosphate + 2 H+ | cytosol | 2.7.2.2 | Carnobacterium_maltaromaticum_S41_bc36__testmultiplegenomes.RAST.CDS.314 or Carnobacterium_maltaromaticum_S41_bc36__testmultiplegenomes.RAST.CDS.1971 or Carnobacterium_maltaromaticum_S41_bc36__testmultiplegenomes.RAST.CDS.1970 | -
Creatinine iminohydrolase | creatinine + H2O + H+ <-> N-Methylhydantoin + Ammonium | cytosol | - | Carnobacterium_maltaromaticum_S41_bc36__testmultiplegenomes.RAST.CDS.1652 or Carnobacterium_maltaromaticum_S41_bc36__testmultiplegenomes.RAST.CDS.2174 or Carnobacterium_maltaromaticum_S41_bc36__testmultiplegenomes.RAST.CDS.547 | -
methylthioadenosine nucleosidase | 5-Methylthioadenosine + H2O -> 5-Methylthio-D-ribose + Adenine | cytosol | 3.2.2.16, 3.2.2.9 | Carnobacterium_maltaromaticum_S41_bc36__testmultiplegenomes.RAST.CDS.1406 and Carnobacterium_maltaromaticum_S41_bc36__testmultiplegenomes.RAST.CDS.1406 | -
L-ProlineNADP+ 5-oxidoreductase | NADP+ + L-proline <-> 1-Pyrroline-5-carboxylate + 2 H+ + NADPH | cytosol | - | Carnobacterium_maltaromaticum_S41_bc36__testmultiplegenomes.RAST.CDS.3830 or Carnobacterium_maltaromaticum_S41_bc36__testmultiplegenomes.RAST.CDS.1605 | -
L-ProlineNAD+ 5-Oxidoreductase | NAD+ + L-proline -> 1-Pyrroline-5-carboxylate + 2 H+ + NADH | cytosol | 1.5.1.2, 1.5.99.8 | Carnobacterium_maltaromaticum_S41_bc36__testmultiplegenomes.RAST.CDS.1605 or Carnobacterium_maltaromaticum_S41_bc36__testmultiplegenomes.RAST.CDS.3830 | -

Genes: Carnobacterium_maltaromaticum_S41_bc36__testmultiplegenomes.RAST.CDS.1791, Carnobacterium_maltaromaticum_S41_bc36__testmultiplegenomes.RAST.CDS.1792, Carnobacterium_maltaromaticum_S41_bc36__testmultiplegenomes.RAST.CDS.1793, Carnobacterium_maltaromaticum_S41_bc36__testmultiplegenomes.RAST.CDS.310, Carnobacterium_maltaromaticum_S41_bc36__testmultiplegenomes.RAST.CDS.314, Carnobacterium_maltaromaticum_S41_bc36__testmultiplegenomes.RAST.CDS.1971, Carnobacterium_maltaromaticum_S41_bc36__testmultiplegenomes.RAST.CDS.1970, Carnobacterium_maltaromaticum_S41_bc36__testmultiplegenomes.RAST.CDS.1652, Carnobacterium_maltaromaticum_S41_bc36__testmultiplegenomes.RAST.CDS.2174, Carnobacterium_maltaromaticum_S41_bc36__testmultiplegenomes.RAST.CDS.547, Carnobacterium_maltaromaticum_S41_bc36__testmultiplegenomes.RAST.CDS.3351, Carnobacterium_maltaromaticum_S41_bc36__testmultiplegenomes.RAST.CDS.3350, Carnobacterium_maltaromaticum_S41_bc36__testmultiplegenomes.RAST.CDS.1406, Carnobacterium_maltaromaticum_S41_bc36__testmultiplegenomes.RAST.CDS.1790, Carnobacterium_maltaromaticum_S41_bc36__testmultiplegenomes.RAST.CDS.1789, Carnobacterium_maltaromaticum_S41_bc36__testmultiplegenomes.RAST.CDS.3830, Carnobacterium_maltaromaticum_S41_bc36__testmultiplegenomes.RAST.CDS.1605